blankName (saracardoso/Metabolic_Models): Drug metabolism (part 2 of 4)
Organism: Homo sapiens
572 reactions and 55 genes.

145. 35DHPVSitr
   3'-alpha,5'beta-dihydroxy-pravastatin / 3'-alpha5'beta6'beta-trihydroxy pravastatin [endoplasmic reticulum] -> 3'-alpha,5'beta-dihydroxy-pravastatin / 3'-alpha5'beta6'beta-trihydroxy pravastatin [cytosol] Closed in the default model.

146. 3-alpha-5-beta-dihydroxy pravastatin exit into portal blood
   3'-alpha,5'beta-dihydroxy-pravastatin / 3'-alpha5'beta6'beta-trihydroxy pravastatin [cytosol] -> 3'-alpha,5'beta-dihydroxy-pravastatin / 3'-alpha5'beta6'beta-trihydroxy pravastatin [extracellular]
   Evidence: PMID 11192473 Closed in the default model.

147. uptake of 3-alpha-5-beta-dihydroxy pravastatin by hepatocytes
   HCO3- [cytosol] + 3'-alpha,5'beta-dihydroxy-pravastatin / 3'-alpha5'beta6'beta-trihydroxy pravastatin [extracellular] -> HCO3- [extracellular] + 3'-alpha,5'beta-dihydroxy-pravastatin / 3'-alpha5'beta6'beta-trihydroxy pravastatin [cytosol]
   Genes: SLCO1B1 or SLCO2B1
   Evidence: PMID 17177112 Closed in the default model.

148. oxidation of pravastatin to 3-hydroxy pravastatin in hepatocytes, EC 1.14.13.-, 1.14.13.30
   H+ + NADPH + O2 + pravastatin -> H2O + NADP+ + 3'-S-hydroxy-pravastatin  (endoplasmic reticulum)
   Genes: CYP3A4 or CYP4F2 or CYP4F3
   Evidence: PMID 9929499, 1680649, 9804052, 11192473 Closed in the default model.

149. 3HPVSitr
   3'-S-hydroxy-pravastatin [endoplasmic reticulum] -> 3'-S-hydroxy-pravastatin [cytosol] Closed in the default model.

150. efflux of 3-S-hydroxy-pravastatin into bile
   ATP [cytosol] + H2O [cytosol] + 3'-S-hydroxy-pravastatin [cytosol] -> ADP [cytosol] + H+ [cytosol] + Pi [cytosol] + 3'-S-hydroxy-pravastatin [extracellular]
   Genes: ABCC2 or ABCB11 or ABCG2
   Evidence: PMID 16714062, 17177112 Closed in the default model.

151. 3-hydroxy pravastatin exit into portal blood
   3'-S-hydroxy-pravastatin [cytosol] -> 3'-S-hydroxy-pravastatin [extracellular]
   Evidence: PMID 11192473 Closed in the default model.

152. 3HPVSCOAhc
   ATP + CoA + 3'-S-hydroxy-pravastatin -> AMP + PPi + 3'-S-hydroxy-pravastatin-CoA  (cytosol)

153. 3HPVSCOAitm
   3'-S-hydroxy-pravastatin-CoA [mitochondria] <-> 3'-S-hydroxy-pravastatin-CoA [cytosol]

154. 3HPVSCOAitx
   3'-S-hydroxy-pravastatin-CoA [cytosol] -> 3'-S-hydroxy-pravastatin-CoA [peroxisome] Closed in the default model.

155. beta oxidation of 3-S-hydroxy-pravastatin-CoA to tetranor-CoA in hepatocytes, peroxisomes, EC 1.3.3.6, 4.2.1.17, 1.1.1.35, 2.3.1.16
   2 CoA + 2 H2O + 2 NAD+ + O2 + 3'-S-hydroxy-pravastatin-CoA -> 2 acetyl-CoA + 2 H+ + 2 H2O2 + 2 NADH + 3'-S-hydroxy-pravastatin-tetranor-CoA  (peroxisome)
   Genes: ACAA1 or EHHADH or HSD17B4 or ACOX1
   Evidence: PMID 1680649 Closed in the default model.

156. 3HPVSTETCOAitx
   3'-S-hydroxy-pravastatin-tetranor-CoA [peroxisome] -> 3'-S-hydroxy-pravastatin-tetranor-CoA [cytosol] Closed in the default model.

157. oxidation of pravastatin to desacyl pravastatin in hepatocytes, EC 1.14.13.-
   6 H+ + NADPH + 5 SAH + pravastatin -> 2 H2O + NADP+ + 5 SAM + desacyl dehydro-pravastatin  (endoplasmic reticulum)
   Genes: CYP3A4
   Evidence: PMID 9929499, 1680649, 9804052, 11192474

158. DSPVSitr
   desacyl dehydro-pravastatin [endoplasmic reticulum] <-> desacyl dehydro-pravastatin [cytosol]

159. efflux of desacyl dehydro-pravastatin into bile
   ATP [cytosol] + H2O [cytosol] + desacyl dehydro-pravastatin [cytosol] -> ADP [cytosol] + H+ [cytosol] + Pi [cytosol] + desacyl dehydro-pravastatin [extracellular]
   Genes: ABCC2 or ABCB11 or ABCG2
   Evidence: PMID 16714062, 17177112 Closed in the default model.

160. exit of desacyl dehydro-pravastatin into hepatic vein
   desacyl dehydro-pravastatin [cytosol] <-> desacyl dehydro-pravastatin [extracellular]
   Evidence: PMID 1680649, 11192473, 9804052, 16714062, 18563955

161. glucuronidation of pravastatin in hepatocytes
   UDP-glucuronate + pravastatin -> H+ + UDP + pravastatin glucuronide  (endoplasmic reticulum)
   Evidence: PMID 1680649, 11950779 Closed in the default model.

162. PVSGLUCitr
   pravastatin glucuronide [endoplasmic reticulum] -> pravastatin glucuronide [cytosol] Closed in the default model.

163. efflux of pravastatin glucuronide into bile
   ATP [cytosol] + H2O [cytosol] + pravastatin glucuronide [cytosol] -> ADP [cytosol] + H+ [cytosol] + Pi [cytosol] + pravastatin glucuronide [extracellular]
   Genes: ABCC2 or ABCB11 or ABCG2
   Evidence: PMID 16714062, 17177112 Closed in the default model.

164. exit of pravastatin glucuronide into hepatic vein
   pravastatin glucuronide [cytosol] -> pravastatin glucuronide [extracellular]
   Evidence: PMID 1680649, 11192473, 9804052, 16714062, 18563955 Closed in the default model.

165. formation of triol metabolite of pravastatin in hepatocytes, EC 1.14.13.-
   2 H+ + 2 NADPH + 2 O2 + pravastatin -> H2O2 + 2 NADP+ + triol metabolite of pravastatin  (endoplasmic reticulum)
   Genes: CYP3A4
   Evidence: PMID 9929499, 1680649, 9804052, 11192474 Closed in the default model.

166. oxidation of triol metabolite to 3-keto-5,6,-dihydroxy-pravastatin in hepatocytes, EC 1.14.13.-
   H+ + NADPH + O2 + triol metabolite of pravastatin -> 2 H2O + NADP+ + 3-keto-5,6,-dihydroxy-pravastatin  (endoplasmic reticulum)
   Genes: CYP3A4
   Evidence: PMID 9929499, 1680649, 9804052, 11192474 Closed in the default model.

167. 56DHPVSitr
   3-keto-5,6,-dihydroxy-pravastatin [endoplasmic reticulum] -> 3-keto-5,6,-dihydroxy-pravastatin [cytosol] Closed in the default model.

168. efflux of 3-keto-5,6,-dihydroxy-pravastatin into bile
   ATP [cytosol] + H2O [cytosol] + 3-keto-5,6,-dihydroxy-pravastatin [cytosol] -> ADP [cytosol] + H+ [cytosol] + Pi [cytosol] + 3-keto-5,6,-dihydroxy-pravastatin [extracellular]
   Genes: ABCC2 or ABCB11 or ABCG2
   Evidence: PMID 16714062, 17177112 Closed in the default model.

169. exit of 3-keto-5,6,-dihydroxy-pravastatin into hepatic vein
   3-keto-5,6,-dihydroxy-pravastatin [cytosol] -> 3-keto-5,6,-dihydroxy-pravastatin [extracellular]
   Evidence: PMID 1680649, 11192473, 9804052, 16714062, 18563955 Closed in the default model.

170. TRIPVSitr
   triol metabolite of pravastatin [endoplasmic reticulum] -> triol metabolite of pravastatin [cytosol] Closed in the default model.

171. efflux of triol metabolite of pravastatin into bile
   ATP [cytosol] + H2O [cytosol] + triol metabolite of pravastatin [cytosol] -> ADP [cytosol] + H+ [cytosol] + Pi [cytosol] + triol metabolite of pravastatin [extracellular]
   Genes: ABCC2 or ABCB11 or ABCG2
   Evidence: PMID 16714062, 17177112 Closed in the default model.

172. exit of triol metabolite of pravastatin into hepatic vein
   triol metabolite of pravastatin [cytosol] -> triol metabolite of pravastatin [extracellular]
   Evidence: PMID 1680649, 11192473, 9804052, 16714062, 18563955 Closed in the default model.

173. uptake of atorvastatin by enterocytes by MCT1
   H+ [extracellular] + atorvastatin-acid [extracellular] <-> H+ [cytosol] + atorvastatin-acid [cytosol]
   Genes: SLC16A1
   Evidence: PMID 10751037, 14695265, 9639576

174. efflux of atorvastatin acid by P-gp from the enterocytes into lumen, EC 3.6.3.44
   ATP [cytosol] + H2O [cytosol] + atorvastatin-acid [cytosol] -> ADP [cytosol] + H+ [cytosol] + Pi [cytosol] + atorvastatin-acid [extracellular]
   Genes: ABCB1
   Evidence: PMID 10751037, 15616150 Closed in the default model.

175. passive diffusion of atorvastatin into enterocytes
   atorvastatin-acid [extracellular] -> atorvastatin-acid [cytosol]
   Evidence: PMID 21710988, 14531725 Closed in the default model.

176. lactonization of atorvastatin in hepatocytes
   ATP + atorvastatin-acid -> AMP + PPi + atorvastatin-lactone  (cytosol)
   Evidence: PMID 11038166, 14531725, 11950779 Closed in the default model.

177. conversion of lactone to acid form of atorvastatin in hepatocytes, EC 3.1.1.2
   H2O + atorvastatin-lactone -> H+ + atorvastatin-acid  (cytosol)
   Genes: PON3
   Evidence: PMID 11038166, 14531725, 11950779 Closed in the default model.

178. ATVACIDitr
   atorvastatin-acid [cytosol] -> atorvastatin-acid [endoplasmic reticulum] Closed in the default model.

179. oxidation of atorvastatin acid to 2-hydroxy-atorvastatin-acid in hepatocytes, EC 1.14.13.-, 1.14.14.1
   H+ + NADPH + O2 + atorvastatin-acid -> H2O + NADP+ + 2-hydroxy-atorvastatin-acid / ortho-hydroxy-atorvastatin acid  (endoplasmic reticulum)
   Genes: CYP3A5 or CYP2C8 or CYP3A4
   Evidence: PMID 14531725, 9804052, 12036392, 15998357, 16388406, 18720283 Closed in the default model.

180. glucuronidation of 2-hydroxy-atorvastatin-acid in hepatocytes, EC 2.4.1.17
   UDP-glucuronate + 2-hydroxy-atorvastatin-acid / ortho-hydroxy-atorvastatin acid -> UDP + 2-hydroxy-atorvastatin-acyl-glucuronide  (endoplasmic reticulum)
   Genes: UGT1A3 or UGT1A4
   Evidence: PMID 17470524, 16258024 Closed in the default model.

181. 2HATVACIDGLUCitr
   2-hydroxy-atorvastatin-acyl-glucuronide [endoplasmic reticulum] -> 2-hydroxy-atorvastatin-acyl-glucuronide [cytosol] Closed in the default model.

182. efflux of 2-hydroxy-atorvastatin-acyl-glucuronide into bile
   ATP [cytosol] + H2O [cytosol] + 2-hydroxy-atorvastatin-acyl-glucuronide [cytosol] -> ADP [cytosol] + H+ [cytosol] + Pi [cytosol] + 2-hydroxy-atorvastatin-acyl-glucuronide [extracellular]
   Genes: ABCC2 or ABCB1
   Evidence: PMID 17470524, 16258024 Closed in the default model.

183. 2HATVACIDitr
   2-hydroxy-atorvastatin-acid / ortho-hydroxy-atorvastatin acid [endoplasmic reticulum] -> 2-hydroxy-atorvastatin-acid / ortho-hydroxy-atorvastatin acid [cytosol] Closed in the default model.

184. conversion of 2-hydroxy-atorvastatin-acid to its lactone form in hepatocytes
   ATP + 2-hydroxy-atorvastatin-acid / ortho-hydroxy-atorvastatin acid -> AMP + PPi + 2-hydroxy-atorvastatin-lactone / ortho-hydroxy-atorvastatin lactone  (cytosol)
   Evidence: PMID 11038166, 14531725, 11950779 Closed in the default model.

185. conversion of 2-hydroxy-atorvastatin-lactone to its acid form in hepatocytes, EC 3.1.1.2
   H2O + 2-hydroxy-atorvastatin-lactone / ortho-hydroxy-atorvastatin lactone -> H+ + 2-hydroxy-atorvastatin-acid / ortho-hydroxy-atorvastatin acid  (cytosol)
   Genes: PON3
   Evidence: PMID 11038166, 14531725, 11950779 Closed in the default model.

186. efflux of 2-hydroxy-atorvastatin-acid into bile
   ATP [cytosol] + H2O [cytosol] + 2-hydroxy-atorvastatin-acid / ortho-hydroxy-atorvastatin acid [cytosol] -> ADP [cytosol] + H+ [cytosol] + Pi [cytosol] + 2-hydroxy-atorvastatin-acid / ortho-hydroxy-atorvastatin acid [extracellular]
   Genes: ABCC2 or ABCB1
   Evidence: PMID 17470524, 16258024 Closed in the default model.

187. uptake of 2-hydroxy-atorvastatin-acid into hepatocytes
   HCO3- [cytosol] + 2-hydroxy-atorvastatin-acid / ortho-hydroxy-atorvastatin acid [extracellular] -> HCO3- [extracellular] + 2-hydroxy-atorvastatin-acid / ortho-hydroxy-atorvastatin acid [cytosol]
   Genes: SLCO1B1 or SLCO2B1 Closed in the default model.

188. efflux of 2-hydroxy-atorvastatin-acid into portal blood
   2-hydroxy-atorvastatin-acid / ortho-hydroxy-atorvastatin acid [cytosol] -> 2-hydroxy-atorvastatin-acid / ortho-hydroxy-atorvastatin acid [extracellular]
   Evidence: PMID 14531725, 9804052, 12036392, 18720283 Closed in the default model.

189. efflux of 2-hydroxy-atorvastatin-lactone into bile
   ATP [cytosol] + H2O [cytosol] + 2-hydroxy-atorvastatin-lactone / ortho-hydroxy-atorvastatin lactone [cytosol] -> ADP [cytosol] + H+ [cytosol] + Pi [cytosol] + 2-hydroxy-atorvastatin-lactone / ortho-hydroxy-atorvastatin lactone [extracellular]
   Genes: ABCC2 or ABCB1
   Evidence: PMID 17470524, 16258024 Closed in the default model.

190. uptake of 2-hydroxy-atorvastatin-lactone into hepatocytes
   HCO3- [cytosol] + 2-hydroxy-atorvastatin-lactone / ortho-hydroxy-atorvastatin lactone [extracellular] -> HCO3- [extracellular] + 2-hydroxy-atorvastatin-lactone / ortho-hydroxy-atorvastatin lactone [cytosol]
   Genes: SLCO1B1 or SLCO2B1 Closed in the default model.

191. efflux of 2-hydroxy-atorvastatin-lactone into portal blood
   2-hydroxy-atorvastatin-lactone / ortho-hydroxy-atorvastatin lactone [cytosol] -> 2-hydroxy-atorvastatin-lactone / ortho-hydroxy-atorvastatin lactone [extracellular]
   Evidence: PMID 14531725, 9804052, 12036392, 18720283 Closed in the default model.

192. oxidation of atorvastatin acid to 4-hydroxy-atorvastatin-acid in hepatocytes, EC 1.14.13.-, 1.14.14.1
   H+ + NADPH + O2 + atorvastatin-acid -> H2O + NADP+ + 4-hydroxy-atorvastatin-acid / para-hydroxy-atorvastatin acid  (endoplasmic reticulum)
   Genes: CYP3A5 or CYP2C8 or CYP3A4
   Evidence: PMID 14531725, 9804052, 12036392, 15998357, 16388406, 18720283 Closed in the default model.

193. 4HATVACIDitr
   4-hydroxy-atorvastatin-acid / para-hydroxy-atorvastatin acid [endoplasmic reticulum] -> 4-hydroxy-atorvastatin-acid / para-hydroxy-atorvastatin acid [cytosol] Closed in the default model.

194. efflux of 4-hydroxy-atorvastatin-acid into bile
   ATP [cytosol] + H2O [cytosol] + 4-hydroxy-atorvastatin-acid / para-hydroxy-atorvastatin acid [cytosol] -> ADP [cytosol] + H+ [cytosol] + Pi [cytosol] + 4-hydroxy-atorvastatin-acid / para-hydroxy-atorvastatin acid [extracellular]
   Genes: ABCC2 or ABCB1
   Evidence: PMID 17470524, 16258024 Closed in the default model.

195. uptake of 4-hydroxy-atorvastatin-acid into hepatocytes
   HCO3- [cytosol] + 4-hydroxy-atorvastatin-acid / para-hydroxy-atorvastatin acid [extracellular] -> HCO3- [extracellular] + 4-hydroxy-atorvastatin-acid / para-hydroxy-atorvastatin acid [cytosol]
   Genes: SLCO1B1 or SLCO2B1 Closed in the default model.

196. efflux of 4-hydroxy-atorvastatin-acid into portal blood
   4-hydroxy-atorvastatin-acid / para-hydroxy-atorvastatin acid [cytosol] -> 4-hydroxy-atorvastatin-acid / para-hydroxy-atorvastatin acid [extracellular]
   Evidence: PMID 14531725, 9804052, 12036392, 18720283 Closed in the default model.

197. conversion of 4-hydroxy-atorvastatin-lactone to its acid form in hepatocytes
   ATP + 4-hydroxy-atorvastatin-acid / para-hydroxy-atorvastatin acid -> AMP + PPi + 4-hydroxy-atorvastatin-lactone / para-hydroxy-atorvastatin lactone  (cytosol)
   Evidence: PMID 11038166, 14531725, 11950779 Closed in the default model.

198. conversion of 4-hydroxy-atorvastatin-lactone to its acid form in hepatocytes, EC 3.1.1.2
   H2O + 4-hydroxy-atorvastatin-lactone / para-hydroxy-atorvastatin lactone -> H+ + 4-hydroxy-atorvastatin-acid / para-hydroxy-atorvastatin acid  (cytosol)
   Genes: PON3
   Evidence: PMID 11038166, 14531725, 11950779 Closed in the default model.

199. efflux of 4-hydroxy-atorvastatin-lactone into bile
   ATP [cytosol] + H2O [cytosol] + 4-hydroxy-atorvastatin-lactone / para-hydroxy-atorvastatin lactone [cytosol] -> ADP [cytosol] + H+ [cytosol] + Pi [cytosol] + 4-hydroxy-atorvastatin-lactone / para-hydroxy-atorvastatin lactone [extracellular]
   Genes: ABCC2 or ABCB1
   Evidence: PMID 17470524, 16258024 Closed in the default model.

200. uptake of 4-hydroxy-atorvastatin-lactone into hepatocytes
   HCO3- [cytosol] + 4-hydroxy-atorvastatin-lactone / para-hydroxy-atorvastatin lactone [extracellular] -> HCO3- [extracellular] + 4-hydroxy-atorvastatin-lactone / para-hydroxy-atorvastatin lactone [cytosol]
   Genes: SLCO1B1 or SLCO2B1 Closed in the default model.

201. efflux of 4-hydroxy-atorvastatin-lactone into portal blood
   4-hydroxy-atorvastatin-lactone / para-hydroxy-atorvastatin lactone [cytosol] -> 4-hydroxy-atorvastatin-lactone / para-hydroxy-atorvastatin lactone [extracellular]
   Evidence: PMID 14531725, 9804052, 12036392, 18720283 Closed in the default model.

202. glucuronidation of atorvastatin to atorvastatin acyl glucuronide (G2) in hepatocytes, EC 2.4.1.17
   UDP-glucuronate + atorvastatin-acid -> UDP + atorvastatin-acyl-glucuronide / G2  (endoplasmic reticulum)
   Genes: UGT2B7 or UGT1A1 or UGT1A8 or UGT1A3 or UGT1A4
   Evidence: PMID 17470524 Closed in the default model.

203. spontaneous conversion of glucuronide (G2) to lactone form of atorvastatin
   atorvastatin-acyl-glucuronide / G2 -> glucuronate + atorvastatin-lactone  (endoplasmic reticulum)
   Evidence: PMID 17470524 Closed in the default model.

204. oxidation of atorvastatin lactone to 2-hydroxy-atorvastatin-lactone in hepatocytes, EC 1.14.13.-, 1.14.14.1
   H+ + NADPH + O2 + atorvastatin-lactone -> H2O + NADP+ + 2-hydroxy-atorvastatin-lactone / ortho-hydroxy-atorvastatin lactone  (endoplasmic reticulum)
   Genes: CYP3A5 or CYP3A4
   Evidence: PMID 14531725, 9804052, 12036392, 15998357, 16388406, 18720283 Closed in the default model.

205. glucuronidation of 2-hydroxy-atorvastatin-lactone in hepatocytes, EC 2.4.1.17
   UDP-glucuronate + 2-hydroxy-atorvastatin-lactone / ortho-hydroxy-atorvastatin lactone -> H+ + UDP + 2-hydroxy-atorvastatin-lactone-glucuronide  (endoplasmic reticulum)
   Genes: UGT1A3 or UGT1A4
   Evidence: PMID 17470524, 16258024 Closed in the default model.

206. 2HATVLACGLUCitr
   2-hydroxy-atorvastatin-lactone-glucuronide [endoplasmic reticulum] -> 2-hydroxy-atorvastatin-lactone-glucuronide [cytosol] Closed in the default model.

207. efflux of 2-hydroxy-atorvastatin-lactone-glucuronide into bile
   ATP [cytosol] + H2O [cytosol] + 2-hydroxy-atorvastatin-lactone-glucuronide [cytosol] -> ADP [cytosol] + H+ [cytosol] + Pi [cytosol] + 2-hydroxy-atorvastatin-lactone-glucuronide [extracellular]
   Genes: ABCC2 or ABCB1
   Evidence: PMID 17470524, 16258024 Closed in the default model.

208. oxidation of atorvastatin lactone to 4-hydroxy-atorvastatin-lactone in hepatocytes, EC 1.14.13.-, 1.14.14.1
   H+ + NADPH + O2 + atorvastatin-lactone -> H2O + NADP+ + 4-hydroxy-atorvastatin-lactone / para-hydroxy-atorvastatin lactone  (endoplasmic reticulum)
   Genes: CYP3A5 or CYP3A4
   Evidence: PMID 14531725, 9804052, 12036392, 15998357, 16388406, 18720283 Closed in the default model.

209. 4HATVLACitr
   4-hydroxy-atorvastatin-lactone / para-hydroxy-atorvastatin lactone [endoplasmic reticulum] -> 4-hydroxy-atorvastatin-lactone / para-hydroxy-atorvastatin lactone [cytosol] Closed in the default model.

210. glucuronidation of atorvastatin lactone to atorvastain lactone ether glucuronide (G3) in hepatocytes, EC 2.4.1.17
   UDP-glucuronate + atorvastatin-lactone -> H+ + UDP + atorvastatin-lactone-ether-glucuronide / G3  (endoplasmic reticulum)
   Genes: UGT2B7 or UGT1A1 or UGT1A8 or UGT1A3 or UGT1A4
   Evidence: PMID 17470524 Closed in the default model.

211. spontaneous conversion of atorvastain lactone ether glucuronide (G3) to atorvastatin-lactone in hepatocytes
   H2O + atorvastatin-lactone-ether-glucuronide / G3 -> glucuronate + atorvastatin-lactone  (endoplasmic reticulum)
   Evidence: PMID 17470524 Closed in the default model.

212. glucuronidation of atorvastatin to atorvastatin ether glucuronide (G1) in hepatocytes, EC 2.4.1.17
   2 UDP-glucuronate + atorvastatin-acid -> 2 H+ + 2 UDP + atorvastatin-ether-glucuronide -G1  (endoplasmic reticulum)
   Genes: UGT1A9 or UGT1A3 or UGT1A4
   Evidence: PMID 17470524 Closed in the default model.

213. spontaneous conversion of atorvastatin ether glucuronide (G1) to atorvastatin-acid
   2 H2O + atorvastatin-ether-glucuronide -G1 -> 2 glucuronate + atorvastatin-acid  (endoplasmic reticulum)
   Evidence: PMID 17470524 Closed in the default model.

214. efflux of atorvastatin lactone by P-gp from the enterocytes into lumen, EC 3.6.3.44
   ATP [cytosol] + H2O [cytosol] + atorvastatin-lactone [cytosol] -> ADP [cytosol] + H+ [cytosol] + Pi [cytosol] + atorvastatin-lactone [extracellular]
   Genes: ABCB1
   Evidence: PMID 15616150 Closed in the default model.

215. uptake of atorvastatin-lactone into hepatocytes
   HCO3- [cytosol] + atorvastatin-lactone [extracellular] -> HCO3- [extracellular] + atorvastatin-lactone [cytosol]
   Genes: SLCO1B1 or SLCO2B1 Closed in the default model.

216. ATVLACitr
   atorvastatin-lactone [cytosol] -> atorvastatin-lactone [endoplasmic reticulum] Closed in the default model.

217. passive diffusion of atorvastatin lactone into hepatocytes
   atorvastatin-lactone [extracellular] -> atorvastatin-lactone [cytosol]
   Evidence: PMID 21710988, 14531725 Closed in the default model.

218. exit of rosuvastatin into hepatic vein
   rosuvastatin [cytosol] -> rosuvastatin [extracellular]
   Evidence: PMID 11256847, 14693307 Closed in the default model.

219. RSVitr
   rosuvastatin [cytosol] -> rosuvastatin [endoplasmic reticulum] Closed in the default model.

220. demethylation of rosuvastatin in hepatocytes, EC 1.14.13.-
   H+ + NADPH + O2 + 2 SAH + rosuvastatin -> H2O2 + NADP+ + 2 SAM + N-desmethyl-rosuvastatin  (endoplasmic reticulum)
   Genes: CYP2C9 or CYP2C19
   Evidence: PMID 14693307, 11256847, 22108655 Closed in the default model.

221. glucuronidation of rosuvastatin in hepatocytes
   2 UDP-glucuronate + rosuvastatin -> 2 UDP + rosuvastatin-glucuronide  (endoplasmic reticulum)
   Evidence: PMID 14693307, 11256847, 22108655 Closed in the default model.

222. spontaneous conversion to rosuvastatin-5S-lactone in hepatocytes
   rosuvastatin-glucuronide -> 2 glucuronate + rosuvastatin-5S-lactone  (endoplasmic reticulum)
   Evidence: PMID 14693307, 11256847, 22108655, 11950779, 15801541 Closed in the default model.

223. beta-glucuronidase of rosuvastatin-glucuronide in hepatocytes
   2 H2O + rosuvastatin-glucuronide -> 2 glucuronate + 2 H+ + rosuvastatin  (endoplasmic reticulum)
   Evidence: PMID 14693307, 11256847, 22108655, 11950779, 15801541 Closed in the default model.

224. efflux of thiomethyl-sulphoxide-acetaminophen-glucuronide into hepatic vein
   ATP [cytosol] + H2O [cytosol] + thiomethyl-sulphoxide-acetaminophen-glucuronide [cytosol] -> ADP [cytosol] + H+ [cytosol] + Pi [cytosol] + thiomethyl-sulphoxide-acetaminophen-glucuronide [extracellular]
   Evidence: PMID 1026559, 11215692 Closed in the default model.

225. 3ISPVSitr
   3-alpha-iso-pravastatin [endoplasmic reticulum] -> 3-alpha-iso-pravastatin [cytosol] Closed in the default model.

226. 3OHACMPitr
   3-hydroxy-acetaminophen [cytosol] -> 3-hydroxy-acetaminophen [endoplasmic reticulum] Closed in the default model.

227. 5OHFVSGLUitr
   5-hydroxy-fluvastatin-glucuronide [cytosol] -> 5-hydroxy-fluvastatin-glucuronide [endoplasmic reticulum] Closed in the default model.

228. 6CSMVitr
   6'-beta-carboxy-simvastatin-lactone form [cytosol] -> 6'-beta-carboxy-simvastatin-lactone form [endoplasmic reticulum] Closed in the default model.

229. 6HMSMVitr
   6'-beta-hydroxy-methyl-simvastatin-lactone form [cytosol] -> 6'-beta-hydroxy-methyl-simvastatin-lactone form [endoplasmic reticulum] Closed in the default model.

230. 6OHFVSitr
   6-hydroxy-fluvastatin [cytosol] -> 6-hydroxy-fluvastatin [endoplasmic reticulum] Closed in the default model.

231. 6OHFVSGLUitr
   6-hydroxy-fluvastatin-glucuronide [cytosol] -> 6-hydroxy-fluvastatin-glucuronide [endoplasmic reticulum] Closed in the default model.

232. AM1ACCSitr
   AM1Ac (cyclosporine) [cytosol] -> AM1Ac (cyclosporine) [endoplasmic reticulum] Closed in the default model.

233. AM1CGLCitr
   AM1c-glucuronide (cyclosporine) [cytosol] -> AM1c-glucuronide (cyclosporine) [endoplasmic reticulum] Closed in the default model.

234. CARIBUPGLU_Sitr
   S-carboxy ibuprofen glucuronide [cytosol] -> S-carboxy ibuprofen glucuronide [endoplasmic reticulum] Closed in the default model.

235. CRVSM31itr
   cerivastatin-M31 [cytosol] -> cerivastatin-M31 [endoplasmic reticulum] Closed in the default model.

236. DEOXFVSitx
   deoxy-fluvastatin-dinor [cytosol] -> deoxy-fluvastatin-dinor [peroxisome] Closed in the default model.

237. DESFVSitr
   N-desisopropyl-fluvastatin [cytosol] -> N-desisopropyl-fluvastatin [endoplasmic reticulum] Closed in the default model.

238. EPOXTACitr
   31-O-Desmethyl,19-Hydroxy,37, 39-Epoxy-tacrolimus [cytosol] -> 31-O-Desmethyl,19-Hydroxy,37, 39-Epoxy-tacrolimus [endoplasmic reticulum] Closed in the default model.

239. FVSTETitr
   des-isopropyl-dihydro-fluvastatin-tetranor [cytosol] -> des-isopropyl-dihydro-fluvastatin-tetranor [endoplasmic reticulum] Closed in the default model.

240. glucuronidation of des-isopropyl-dihydro-fluvastatin-tetranor
   UDP-glucuronate + des-isopropyl-dihydro-fluvastatin-tetranor -> H+ + UDP + des-isopropyl-dihydro-fluvastatin-tetranor-glucuronide  (endoplasmic reticulum)
   Evidence: PMID 8104114 Closed in the default model.

241. FVSTETGLUitr
   des-isopropyl-dihydro-fluvastatin-tetranor-glucuronide [cytosol] -> des-isopropyl-dihydro-fluvastatin-tetranor-glucuronide [endoplasmic reticulum] Closed in the default model.

242. GLC3MEACPitr
   glucuronide-conjugate of 3-methoxy-acetaminophen [cytosol] -> glucuronide-conjugate of 3-methoxy-acetaminophen [endoplasmic reticulum] Closed in the default model.

243. GTACMPitr
   glucuronide-thiomethyl-acetaminophen conjugate [cytosol] -> glucuronide-thiomethyl-acetaminophen conjugate [endoplasmic reticulum] Closed in the default model.

244. LSTN1GLUCitr
   Losartan-N1-glucuronide [cytosol] -> Losartan-N1-glucuronide [endoplasmic reticulum] Closed in the default model.

245. LSTNM1itr
   Losartan-M1 [cytosol] -> Losartan-M1 [endoplasmic reticulum] Closed in the default model.

246. LSTNM2itr
   Losartan-M2 [cytosol] -> Losartan-M2 [endoplasmic reticulum] Closed in the default model.

247. LSTNM4itr
   Losartan-M4 (glucuronide derivative) [cytosol] -> Losartan-M4 (glucuronide derivative) [endoplasmic reticulum] Closed in the default model.

248. LSTNM5itr
   Losartan-M5 [cytosol] -> Losartan-M5 [endoplasmic reticulum] Closed in the default model.

249. NDERSVitr
   N-desmethyl-rosuvastatin [cytosol] -> N-desmethyl-rosuvastatin [endoplasmic reticulum] Closed in the default model.

250. PTVSTM3itr
   pitavastatin-M3 [cytosol] -> pitavastatin-M3 [endoplasmic reticulum] Closed in the default model.

251. RSVLACitr
   rosuvastatin-5S-lactone [cytosol] -> rosuvastatin-5S-lactone [endoplasmic reticulum] Closed in the default model.

252. TMDM3itr
   Torasemide-M3 [cytosol] -> Torasemide-M3 [endoplasmic reticulum] Closed in the default model.

253. TMDM5itr
   Torasemide-M5 [cytosol] -> Torasemide-M5 [endoplasmic reticulum] Closed in the default model.

254. TSACMGLUCitr
   thiomethyl-sulphoxide-acetaminophen-glucuronide [cytosol] -> thiomethyl-sulphoxide-acetaminophen-glucuronide [endoplasmic reticulum] Closed in the default model.

255. H2O2itr
   H2O2 [endoplasmic reticulum] -> H2O2 [cytosol]
   MetaNetX MNXR98640 Closed in the default model.

256. UDPRIBc
   H2O + NAD+ + UDP-glucuronate -> CO2 + NADH + udp-ribose  (cytosol) Closed in the default model.

257. PAPSitr
   PAPS [endoplasmic reticulum] -> PAPS [cytosol] Closed in the default model.

258. sulphation of acetaminophen in hepatocytes, EC 2.8.2.1
   PAPS + acetaminophen/paracetamol -> H+ + PAP + sulphate-conjugate-acetaminophen  (cytosol)
   Genes: SULT1A1
   Evidence: PMID 2088871, 11535246, 9194521, 11215692

259. efflux of acetaminophen-sulphate into hepatic vein
   ATP [cytosol] + H2O [cytosol] + sulphate-conjugate-acetaminophen [cytosol] -> ADP [cytosol] + H+ [cytosol] + Pi [cytosol] + sulphate-conjugate-acetaminophen [extracellular]
   Genes: ABCC3 or ABCC4
   Evidence: PMID 17640958

260. conjugation of cyclosporine with sulphate for excretion in hepatocytes
   PAPS + cyclosporine -> H+ + PAP + cyclosporine-sulphate  (cytosol)
   Evidence: PMID 8361996 Closed in the default model.

261. efflux of cyclosporine-sulphate into bile
   ATP [cytosol] + H2O [cytosol] + cyclosporine-sulphate [cytosol] -> ADP [cytosol] + H+ [cytosol] + Pi [cytosol] + cyclosporine-sulphate [extracellular]
   Evidence: PMID 8361996, 8595701, 3276417, 1788988 Closed in the default model.

262. efflux of cyclosporine-sulphate into hepatic vein
   cyclosporine-sulphate [cytosol] -> cyclosporine-sulphate [extracellular]
   Evidence: PMID 8361996, 8595701, 3276417, 1788988 Closed in the default model.

263. sulphation of thiomethyl-acetaminophen conjugate in hepatocytes
   PAPS + thiomethyl-conjugate-acetaminophen -> H+ + PAP + sulphate-conjugate of thiomethyl-acetaminophen  (cytosol)
   Evidence: PMID 1026559 Closed in the default model.

264. efflux of sulphate-thiomethyl-acetaminophen conjugate into hepatic vein
   ATP [cytosol] + H2O [cytosol] + sulphate-conjugate of thiomethyl-acetaminophen [cytosol] -> ADP [cytosol] + H+ [cytosol] + Pi [cytosol] + sulphate-conjugate of thiomethyl-acetaminophen [extracellular]
   Evidence: PMID 1026559, 11215692 Closed in the default model.

265. sulphation of thiomethyl-sulphoxide-conjugate of acetaminophen in hepatocytes
   PAPS + thiomethyl-sulphoxide-conjugate-acetaminophen -> H+ + PAP + thiomethyl-sulphoxide-acetaminophen-sulphate  (cytosol)
   Evidence: PMID 1026559 Closed in the default model.

266. efflux of thiomethyl-sulphoxide-acetaminophen-sulphate into hepatic vein
   ATP [cytosol] + H2O [cytosol] + thiomethyl-sulphoxide-acetaminophen-sulphate [cytosol] -> ADP [cytosol] + H+ [cytosol] + Pi [cytosol] + thiomethyl-sulphoxide-acetaminophen-sulphate [extracellular]
   Evidence: PMID 1026559, 11215692 Closed in the default model.

267. oxidation of tacrolimus in hepatocytes, EC 1.14.13.-, 1.14.14.1
   H+ + NADPH + O2 + Tacrolimus -> H2O + NADP+ + 12-HT or M-VI, 12-hydroxy tacrolimus  (endoplasmic reticulum)
   Genes: CYP3A5 or CYP3A4
   Evidence: PMID 16501005, 12190331, 7536652, 1382896, 17965516 Closed in the default model.

268. 12HTACRitr
   12-HT or M-VI, 12-hydroxy tacrolimus [endoplasmic reticulum] -> 12-HT or M-VI, 12-hydroxy tacrolimus [cytosol] Closed in the default model.

269. efflux of 12-hydroxy tacrolimus into intestinal lumen by ABC transporter
   ATP [cytosol] + H2O [cytosol] + 12-HT or M-VI, 12-hydroxy tacrolimus [cytosol] -> ADP [cytosol] + H+ [cytosol] + Pi [cytosol] + 12-HT or M-VI, 12-hydroxy tacrolimus [extracellular]
   Evidence: PMID 12190331 Closed in the default model.

270. exit of 12-hydroxy tacrolimus into portal blood
   12-HT or M-VI, 12-hydroxy tacrolimus [cytosol] -> 12-HT or M-VI, 12-hydroxy tacrolimus [extracellular]
   Evidence: PMID 12676880, 8732283, 12676880 Closed in the default model.

271. demethylation of 13-O-desmethyl-tacrolimus to 13,31-O-Didesmethyl-tacrolimus in hepatocytes
   H+ + SAH + 13-O-desmethyl tacrolimus, 13-DMT or M-I -> SAM + 13,31-O-Didesmethyl-tacrolimus  (endoplasmic reticulum)
   Evidence: PMID 12190331, 7536652, 17965516 Closed in the default model.

272. 13HTACRitr
   13,31-O-Didesmethyl-tacrolimus [endoplasmic reticulum] -> 13,31-O-Didesmethyl-tacrolimus [cytosol] Closed in the default model.

273. efflux of 13,31-O-Didesmethyl-tacrolimus into bile
   ATP [cytosol] + H2O [cytosol] + 13,31-O-Didesmethyl-tacrolimus [cytosol] -> ADP [cytosol] + H+ [cytosol] + Pi [cytosol] + 13,31-O-Didesmethyl-tacrolimus [extracellular]
   Evidence: PMID 10348790, 17965516, 12190331, 7534100 Closed in the default model.

274. exit of 13,31-O-Didesmethyl-tacrolimus into hepatic vein
   13,31-O-Didesmethyl-tacrolimus [cytosol] -> 13,31-O-Didesmethyl-tacrolimus [extracellular]
   Evidence: PMID 10348790, 17965516, 12190331, 7534100 Closed in the default model.

275. demethylation of 31-O-desmethyl-tacrolimus to 13,31-O-Didesmethyl-tacrolimus in hepatocytes
   H+ + SAH + 31-DMT or M-II, 31-O-desmethyl tacrolimus -> SAM + 13,31-O-Didesmethyl-tacrolimus  (endoplasmic reticulum)
   Evidence: PMID 12190331, 7536652, 17965516 Closed in the default model.

276. demthylation of tacrolimus to 13-O-desmethyl tacrolimus in hepatocytes
   H+ + SAH + Tacrolimus -> SAM + 13-O-desmethyl tacrolimus, 13-DMT or M-I  (endoplasmic reticulum)
   Evidence: PMID 16501005, 12190331, 7536652, 1382896 Closed in the default model.

277. demthylation of 13-O-desmethyl tacrolimus to 13,15-O-didesmethyl tacrolimus in hepatocytes
   H+ + SAH + 13-O-desmethyl tacrolimus, 13-DMT or M-I -> SAM + 13,15-O-didesmethyl tacrolimus  (endoplasmic reticulum)
   Evidence: PMID 16501005, 12190331, 7536652, 1382896 Closed in the default model.

278. 1513TACRitr
   13,15-O-didesmethyl tacrolimus [endoplasmic reticulum] -> 13,15-O-didesmethyl tacrolimus [cytosol] Closed in the default model.

279. efflux of 13,15-O-didesmethyl tacrolimus into intestinal lumen by ABC transporter
   ATP [cytosol] + H2O [cytosol] + 13,15-O-didesmethyl tacrolimus [cytosol] -> ADP [cytosol] + H+ [cytosol] + Pi [cytosol] + 13,15-O-didesmethyl tacrolimus [extracellular]
   Evidence: PMID 12190331 Closed in the default model.

280. exit of 13,15-O-didesmethyl tacrolimus into portal blood
   13,15-O-didesmethyl tacrolimus [cytosol] -> 13,15-O-didesmethyl tacrolimus [extracellular]
   Evidence: PMID 12676880, 8732283, 12676880 Closed in the default model.

281. 13DMTitr
   13-O-desmethyl tacrolimus, 13-DMT or M-I [endoplasmic reticulum] -> 13-O-desmethyl tacrolimus, 13-DMT or M-I [cytosol] Closed in the default model.

282. efflux of 13-O-desmethyl tacrolimus into intestinal lumen by ABC transporter
   ATP [cytosol] + H2O [cytosol] + 13-O-desmethyl tacrolimus, 13-DMT or M-I [cytosol] -> ADP [cytosol] + H+ [cytosol] + Pi [cytosol] + 13-O-desmethyl tacrolimus, 13-DMT or M-I [extracellular]
   Evidence: PMID 12190331 Closed in the default model.